Reactions with no subsystem in Lentilactobacillus parabuchneri (part 1 of 2)
Subsystem of Lactobacillus parabuchneri strain FAM23280 (Tjmoutinho/Lactobacillus), a genome-scale metabolic model of Lentilactobacillus parabuchneri. It holds 288 reactions and 208 genes.

1. N-Acyl-L-aspartate amidohydrolase (rxn00390_c), EC 3.5.1.15
   H2O + N-Acyl-L-aspartate <-> L-Aspartate + Carboxylic acid  (cytosol)
   Genes: 152331__SBML_DOT SBML_DOT__peg_._1993

2. aminopeptidase (rxn12637_c), EC 3.4.13.18
   H2O + gly-asp-L <-> Glycine + L-Aspartate  (cytosol)
   Genes: 152331__SBML_DOT SBML_DOT__peg_._1317

3. Gly-Phe aminopeptidase (rxn12846_c), EC 3.4.11.2
   H2O + Gly-Phe <-> Glycine + L-Phenylalanine  (cytosol)
   Genes: 152331__SBML_DOT SBML_DOT__peg_._1317

4. aminopeptidase (rxn12641_c), EC 3.4.13.18
   H2O + L-alanylglycine <-> Glycine + L-Alanine  (cytosol)
   Genes: 152331__SBML_DOT SBML_DOT__peg_._1317

5. Gly-Try aminopeptidase (rxn12847_c), EC 3.4.11.2
   H2O + Gly-Tyr <-> Glycine + L-Tyrosine  (cytosol)
   Genes: 152331__SBML_DOT SBML_DOT__peg_._1317

6. aminopeptidase (rxn12646_c), EC 3.4.13.18
   H2O + Gly-Gln <-> Glycine + L-Glutamine  (cytosol)
   Genes: 152331__SBML_DOT SBML_DOT__peg_._1317

7. Gly-Cys aminopeptidase (rxn12844_c), EC 3.4.11.2
   H2O + Gly-Cys <-> Glycine + L-Cysteine  (cytosol)
   Genes: 152331__SBML_DOT SBML_DOT__peg_._1317

8. methionyl aminopeptidase (rxn12634_c)
   H2O + gly-glu-L <-> L-Glutamate + Glycine  (cytosol)
   Genes: 152331__SBML_DOT SBML_DOT__peg_._1317

9. 10-Formyltetrahydrofolate:L-glutamate ligase (ADP-forming) (rxn01210_c), EC 6.3.2.12, 6.3.2.17
   ATP + L-Glutamate + 10-Formyltetrahydrofolate -> ADP + Phosphate + H+ + 10-Formyl-THF-L-glutamate  (cytosol)
   Genes: (152331__SBML_DOT SBML_DOT__peg_._2170 or 152331__SBML_DOT SBML_DOT__peg_._54) and (152331__SBML_DOT SBML_DOT__peg_._2170 or 152331__SBML_DOT SBML_DOT__peg_._54)

10. methionyl aminopeptidase (rxn12640_c)
   H2O + ala-L-glu-L <-> L-Glutamate + L-Alanine  (cytosol)
   Genes: 152331__SBML_DOT SBML_DOT__peg_._1317

11. 4-Hydroxy-L-glutamate:2-oxoglutarate aminotransferase (rxn02339_c), EC 2.6.1.23
   2-Oxoglutarate + 4-Hydroxy-L-glutamate <-> L-Glutamate + 4-Hydroxy-2-oxoglutarate  (cytosol)
   Genes: 152331__SBML_DOT SBML_DOT__peg_._1358 or 152331__SBML_DOT SBML_DOT__peg_._2193 or 152331__SBML_DOT SBML_DOT__peg_._303 or 152331__SBML_DOT SBML_DOT__peg_._600 or 152331__SBML_DOT SBML_DOT__peg_._777

12. ATP:L-glutamate 1-phosphotransferase (rxn00181_c), EC 2.7.2.13
   ATP + L-Glutamate + H+ <-> ADP + L-Glutamyl 1-phosphate  (cytosol)
   Genes: 152331__SBML_DOT SBML_DOT__peg_._1948

13. GramPositiveBiomass auto biomass (bio1)
   41.2914 ATP + 0.00793966 NAD + 0.00793966 NADP + 0.00793966 CoA + 0.00793966 FAD + 0.00793966 Pyridoxal phosphate + 0.00793966 S-Adenosyl-L-methionine + 0.261005 L-Glutamate + 0.00793966 Heme + 0.00793966 Mn2+ + 0.409331 Glycine + 0.00793966 Zn2+ + 0.267561 L-Alanine + 0.0424026 GTP + 0.323695 L-Lysine + 0.148326 L-Aspartate + 0.00793966 GSH + 0.00793966 Sulfate + 0.193398 L-Arginine + 0.0261242 CTP + 0.261005 L-Glutamine + 0.216753 L-Serine + 0.00793966 TPP + 0.00793966 Cu2+ + 0.113498 L-Methionine + 0.0282247 UTP + 0.00793966 Ca2+ + 0.0544956 L-Tryptophan + 0.176189 L-Phenylalanine + 41.257 H+ + 0.11104 L-Tyrosine + 0.056954 L-Cysteine + 0.00793966 Tetrahydrofolate + 0.00793966 Cl- + 0.34746 L-Leucine + 0.0152248 dATP + 0.00793966 Putrescine + 0.0819482 L-Histidine + 0.161028 L-Proline + 0.148326 L-Asparagine + 0.00793966 Co2+ + 0.307716 L-Valine + 0.186842 L-Threonine + 0.00793966 Calomide + 0.00793966 10-Formyltetrahydrofolate + 0.00793966 K+ + 0.00793966 Riboflavin + 0.0116504 dGTP + 0.00793966 Mg + 0.00793966 Spermidine + 0.270429 L-Isoleucine + 0.00793966 5-Methyltetrahydrofolate + 0.0116504 dCTP + 0.0152248 TTP + 0.00793966 Siroheme + 0.00180606 Bactoprenyl diphosphate + 0.00793966 Fe2+ + 0.00793966 fe3 + 0.00180606 tcam + 0.00793966 ACP + 0.00793966 2-Demethylmenaquinone 8 + 0.00793966 Menaquinone 8 + 0.00858713 phosphatidylethanolamine dioctadecanoyl + 0.00858713 Phosphatidylglycerol dioctadecanoyl + 0.00793966 Ubiquinone-8 + 0.00180606 Peptidoglycan polymer (n subunits) + 0.00180606 glycerol teichoic acid (n=45), linked, unsubstituted + 0.00180606 glycerol teichoic acid (n=45), linked, D-ala substituted + 0.00180606 glycerol teichoic acid (n=45), linked, glucose substituted + 0.00858713 Diisoheptadecanoylphosphatidylethanolamine + 0.00858713 Dianteisoheptadecanoylphosphatidylethanolamine + 0.00858713 Diisoheptadecanoylphosphatidylglycerol + 0.00858713 Dianteisoheptadecanoylphosphatidylglycerol + 0.00180606 Stearoyllipoteichoic acid (n=24), linked, unsubstituted + 0.00180606 Isoheptadecanoyllipoteichoic acid (n=24), linked, unsubstituted + 0.00180606 Anteisoheptadecanoyllipoteichoic acid (n=24), linked, unsubstituted + 0.00180606 Stearoyllipoteichoic acid (n=24), linked, glucose substituted + 0.00180606 Isoheptadecanoyllipoteichoic acid (n=24), linked, glucose substituted + 0.00180606 Anteisoheptadecanoyllipoteichoic acid (n=24), linked, glucose substituted + 0.00180606 Stearoyllipoteichoic acid (n=24), linked, N-acetyl-D-glucosamine + 0.00180606 Isoheptadecanoyllipoteichoic acid (n=24), linked, N-acetyl-D-glucosamine + 0.00180606 Anteisoheptadecanoyllipoteichoic acid (n=24), linked, N-acetyl-D-glucosamine + 0.00180606 Stearoyllipoteichoic acid (n=24), linked, D-alanine substituted + 0.00180606 Isoheptadecanoyllipoteichoic acid (n=24), linked, D-alanine substituted + 0.00180606 Anteisoheptadecanoyllipoteichoic acid (n=24), linked, D-alanine substituted + 0.00858713 Stearoylcardiolipin (B. subtilis) + 0.00858713 Isoheptadecanoylcardiolipin (B. subtilis) + 0.00858713 Anteisoheptadecanoylcardiolipin (B. subtilis) + Protein biosynthesis + DNA replication + RNA transcription -> 45.354 H2O + 41.257 ADP + 41.2491 Phosphate + 0.184897 PPi + 0.00793966 Dimethylbenzimidazole + 0.00793966 Cobinamide + Biomass + 0.00793966 apo-ACP + 0.00722423 Peptidoglycan polymer (n-1 subunits)  (cytosol)

14. Teichoic acid (glucose substituted) export (rxn10195_c), EC 3.6.3.40
   Prenol-45n teichoic acid-glucose substituted + Peptidoglycan polymer (n-1 subunits) <-> H+ + Undecaprenylphosphate + glycerol teichoic acid (n=45), linked, glucose substituted  (cytosol)
   Genes: 152331__SBML_DOT SBML_DOT__peg_._1973 and 152331__SBML_DOT SBML_DOT__peg_._2256

15. Teichoic acid (unsubstituted) export (rxn10194_c), EC 3.6.3.40
   Prenol-45n teichoic acid + Peptidoglycan polymer (n-1 subunits) <-> H+ + Undecaprenylphosphate + glycerol teichoic acid (n=45), linked, unsubstituted  (cytosol)
   Genes: 152331__SBML_DOT SBML_DOT__peg_._1973 and 152331__SBML_DOT SBML_DOT__peg_._2256

16. Teichoic acid (D-alanine substituted) export (rxn10196_c), EC 3.6.3.40
   Prenol-45n teichoic acid-alanine substituted + Peptidoglycan polymer (n-1 subunits) <-> H+ + Undecaprenylphosphate + glycerol teichoic acid (n=45), linked, D-ala substituted  (cytosol)
   Genes: 152331__SBML_DOT SBML_DOT__peg_._1973 and 152331__SBML_DOT SBML_DOT__peg_._2256

17. Peptidoglycan subunit synthesis (rxn10199_c)
   Undecaprenyl-diphospho-N-acetylmuramoyl--N-acetylglucosamine-L-ala-D-glu-meso-2-6-diaminopimeloyl-D-ala-D-ala + Peptidoglycan polymer (n-1 subunits) <-> Bactoprenyl diphosphate + Peptidoglycan polymer (n subunits)  (cytosol)
   Genes: 152331__SBML_DOT SBML_DOT__peg_._2041 or 152331__SBML_DOT SBML_DOT__peg_._2190

18. methionyl aminopeptidase (rxn12644_c)
   H2O + ala-L-Thr-L <-> L-Alanine + L-Threonine  (cytosol)
   Genes: 152331__SBML_DOT SBML_DOT__peg_._1317

19. aminopeptidase (rxn12639_c), EC 3.4.13.18
   H2O + Ala-Gln <-> L-Alanine + L-Glutamine  (cytosol)
   Genes: 152331__SBML_DOT SBML_DOT__peg_._1317

20. aminopeptidase (rxn12633_c), EC 3.4.13.18
   H2O + ala-L-asp-L <-> L-Alanine + L-Aspartate  (cytosol)
   Genes: 152331__SBML_DOT SBML_DOT__peg_._1317

21. aminopeptidase (rxn12642_c), EC 3.4.13.18
   H2O + Ala-His <-> L-Alanine + L-Histidine  (cytosol)
   Genes: 152331__SBML_DOT SBML_DOT__peg_._1317

22. methionyl aminopeptidase (rxn12636_c)
   H2O + H+ + met-L-ala-L <-> L-Alanine + L-Methionine  (cytosol)
   Genes: 152331__SBML_DOT SBML_DOT__peg_._1317

23. aminopeptidase (rxn12635_c), EC 3.4.13.18
   H2O + Gly-Met <-> Glycine + L-Methionine  (cytosol)
   Genes: 152331__SBML_DOT SBML_DOT__peg_._1317

24. Gly-Leu aminopeptidase (rxn12845_c), EC 3.4.11.2
   H2O + Gly-Leu <-> Glycine + L-Leucine  (cytosol)
   Genes: 152331__SBML_DOT SBML_DOT__peg_._1317

25. Glycodeoxycholate amidohydrolase (rxn03094_c), EC 3.5.1.24
   H2O + Glycodeoxycholate <-> Glycine + Deoxycholate  (cytosol)
   Genes: 152331__SBML_DOT SBML_DOT__peg_._151 or 152331__SBML_DOT SBML_DOT__peg_._2262

26. methionyl aminopeptidase (rxn12645_c)
   H2O + gly-asn-L <-> Glycine + L-Asparagine  (cytosol)
   Genes: 152331__SBML_DOT SBML_DOT__peg_._1317

27. Taurodeoxycholate amidohydrolase (rxn03095_c), EC 3.5.1.24
   H2O + Taurodeoxycholate <-> Taurine + Deoxycholate  (cytosol)
   Genes: 152331__SBML_DOT SBML_DOT__peg_._151 or 152331__SBML_DOT SBML_DOT__peg_._2262

28. L-Histidinol:NAD+ oxidoreductase (rxn00859_c), EC 1.1.1.23
   H2O + 2 NAD + L-Histidinol <-> 2 NADH + 3 H+ + L-Histidine  (cytosol)
   Genes: 152331__SBML_DOT SBML_DOT__peg_._288

29. thiazole phosphate synthesis (rxn09310_c)
   ATP + L-Tyrosine + L-Cysteine + 1-deoxy-D-xylulose5-phosphate -> H2O + CO2 + PPi + AMP + L-Alanine + 2 H+ + 4-Methyl-5--2-phosphoethyl-thiazole + 4-Hydroxy-benzylalcohol  (cytosol)
   Genes: 152331__SBML_DOT SBML_DOT__peg_._227

30. O-Succinyl-L-homoserine succinate-lyase (adding cysteine) (rxn01816_c), EC 2.5.1.48
   Succinate + H+ + Cystathionine <-> L-Cysteine + O-Succinyl-L-homoserine  (cytosol)
   Genes: 152331__SBML_DOT SBML_DOT__peg_._282

31. O-Acylcarnitine acylhydrolase (rxn06062_c), EC 3.1.1.28
   H2O + O-Acylcarnitine <-> Carboxylic acid + H+ + Carnitine  (cytosol)
   Genes: 152331__SBML_DOT SBML_DOT__peg_._1343

32. rxn07056 (rxn07056_c), EC 3.5.1.1, 3.5.1.12, 3.5.1.19
   H2O + Amide <-> NH3 + Carboxylic acid  (cytosol)
   Genes: 152331__SBML_DOT SBML_DOT__peg_._429 or 152331__SBML_DOT SBML_DOT__peg_._726

33. isohexadecanoyl-lipoteichoic acid synthesis (n=24), linked, unsubstituted (rxn10297_c), EC 2.7.8.12
   24 CDPglycerol + Diglucosyl-1,2 diisohexadecanoylglycerol <-> 24 CMP + 24 H+ + Isohexadecanoyllipoteichoic acid (n=24), linked, unsubstituted  (cytosol)
   Genes: 152331__SBML_DOT SBML_DOT__peg_._2255

34. isohexadecanoyl-lipoteichoic acid synthesis (n=24), unlinked, D-alanine substituted (rxn10324_c)
   24 ATP + 24 D-Alanine + Isohexadecanoyllipoteichoic acid (n=24), linked, unsubstituted -> 24 PPi + 24 AMP + 48 H+ + Isohexadecanoyllipoteichoic acid (n=24), linked, D-alanine substituted  (cytosol)
   Genes: 152331__SBML_DOT SBML_DOT__peg_._836

35. (S,S)-Butane-2,3-diol:NAD+ oxidoreductase (rxn02632_c)
   NAD + (S,S)-2,3-Butanediol <-> NADH + H+ + (S)-Acetoin  (cytosol)
   Genes: 152331__SBML_DOT SBML_DOT__peg_._1117

36. [Acyl-carrier-protein] acetyltransferase (rxn05457_c)
   CoA + Myristoyl-ACP <-> Myristoyl-CoA + ACP  (cytosol)
   Genes: 152331__SBML_DOT SBML_DOT__peg_._1670

37. stearyl-ACP:[acyl-carrier-protein] transferase (rxn05459_c), EC 2.3.1.3
   CoA + H+ + Octodecanoyl-ACP <-> strcoa + ACP  (cytosol)
   Genes: 152331__SBML_DOT SBML_DOT__peg_._1670

38. 13-methyl-tetra-decanoyl-ACP:[acyl-carrier-protein] transferase (rxn05453_c), EC 2.3.1.0
   CoA + 2 H+ + 13-methyl-tetra-decanoyl-ACP <-> fa3coa + ACP  (cytosol)
   Genes: 152331__SBML_DOT SBML_DOT__peg_._1670

39. 2-methylbutanoyl-CoA:[acyl-carrier-protein] transferase (rxn05358_c), EC 2.3.1.0
   2-Methylbutyryl-CoA + ACP <-> CoA + H+ + 2-methylbutyryl-ACP  (cytosol)
   Genes: 152331__SBML_DOT SBML_DOT__peg_._1670

40. 4-methyl-3-oxo-hexanoyl-ACP:malonyl-[acyl-carrier-protein] C-acyltransferase (decarboxylating) (rxn05359_c), EC 2.3.1.0
   Malonyl-acyl-carrierprotein- + 2-methylbutyryl-ACP -> CO2 + ACP + 4-methyl-3-oxo-hexanoyl-ACP  (cytosol)
   Genes: 152331__SBML_DOT SBML_DOT__peg_._1668 and 152331__SBML_DOT SBML_DOT__peg_._1672

41. 2-methylpropionyl-CoA:[acyl-carrier-protein] transferase (rxn05408_c), EC 2.3.1.0
   Isobutyryl-CoA + ACP <-> CoA + H+ + isobutyryl-ACP  (cytosol)
   Genes: 152331__SBML_DOT SBML_DOT__peg_._1670

42. 2-methylpropionyl-ACP:malonyl-[acyl-carrier-protein] C-acyltransferase (decarboxylating) (rxn05409_c), EC 2.3.1.0
   Malonyl-acyl-carrierprotein- + isobutyryl-ACP -> CO2 + ACP + 4-methyl-3-oxo-pentanoyl-ACP  (cytosol)
   Genes: 152331__SBML_DOT SBML_DOT__peg_._1668 and 152331__SBML_DOT SBML_DOT__peg_._1672

43. 14-methyl-hexa-decanoyl-ACP:[acyl-carrier-protein] transferase (rxn05452_c), EC 2.3.1.0
   CoA + 2 H+ + 14-methyl-hexa-decanoyl-ACP <-> fa12coa + ACP  (cytosol)
   Genes: 152331__SBML_DOT SBML_DOT__peg_._1670

44. anteisoheptadecanoyl-1-acylglycerol-3-phosphate O-acyltransferase (rxn10215_c), EC 2.3.1.51
   fa12coa + 1-anteisoheptadecanoyl-sn-glycerol 3-phosphate -> CoA + H+ + 1,2-dianteisoheptadecanoyl-sn-glycerol 3-phosphate  (cytosol)

45. anteisoheptadecanoyl-Diacylglycerol kinase (rxn10254_c), EC 2.7.1.107
   ATP + 1,2-Dianteisoheptadecanoyl-sn-glycerol <-> ADP + 1,2-dianteisoheptadecanoyl-sn-glycerol 3-phosphate  (cytosol)
   Genes: 152331__SBML_DOT SBML_DOT__peg_._2248

46. anteisoheptadecanoyl-phosphatidate cytidylyltransferase (rxn10221_c), EC 2.7.7.41
   CTP + 1,2-dianteisoheptadecanoyl-sn-glycerol 3-phosphate <-> PPi + H+ + CDP-1,2-dianteisoheptadecanoylglycerol  (cytosol)
   Genes: 152331__SBML_DOT SBML_DOT__peg_._2288

47. anteisoheptadecanoyl-CDPdiacylglycerol:sn-glycerol-3-phosphate 3-phosphatidyltransferase (rxn10260_c), EC 2.7.8.5
   Glycerol-3-phosphate + CDP-1,2-dianteisoheptadecanoylglycerol <-> CMP + Dianteisoheptadecanoylphosphatidylglycerophosphate  (cytosol)
   Genes: 152331__SBML_DOT SBML_DOT__peg_._40

48. anteisoheptadecanoyl-Phosphatidylglycerophosphate phosphohydrolase (rxn10266_c), EC 3.1.3.27
   H2O + Dianteisoheptadecanoylphosphatidylglycerophosphate -> Phosphate + H+ + Dianteisoheptadecanoylphosphatidylglycerol  (cytosol)

49. anteisoheptadecanoyl-cardiolipin synthase (rxn10338_c)
   2 Dianteisoheptadecanoylphosphatidylglycerol -> Glycerol + Anteisoheptadecanoylcardiolipin (B. subtilis)  (cytosol)

50. Glycerophosphodiester phosphodiesterase (Glycerophosphoglycerol) (rxn08669_c), EC 3.1.4.46
   H2O + Glycerophosphoglycerol <-> H+ + Glycerol-3-phosphate + Glycerol  (cytosol)
   Genes: 152331__SBML_DOT SBML_DOT__peg_._1049 or 152331__SBML_DOT SBML_DOT__peg_._2102

51. isopentadecanoyl-CDPdiacylglycerol:sn-glycerol-3-phosphate 3-phosphatidyltransferase (rxn10262_c), EC 2.7.8.5
   Glycerol-3-phosphate + CDP-1,2-diisopentadecanoylglycerol <-> CMP + Diisopentadecanoylphosphatidylglycerophosphate  (cytosol)
   Genes: 152331__SBML_DOT SBML_DOT__peg_._40

52. anteisopentadecanoyl-CDPdiacylglycerol:sn-glycerol-3-phosphate 3-phosphatidyltransferase (rxn10263_c), EC 2.7.8.5
   Glycerol-3-phosphate + CDP-1,2-dianteisopentadecanoylglycerol <-> CMP + Dianteisopentadecanoylphosphatidylglycerophosphate  (cytosol)
   Genes: 152331__SBML_DOT SBML_DOT__peg_._40

53. Phosphatidylglycerol synthase (n-C16:0) (rxn09111_c), EC 2.7.8.5
   Glycerol-3-phosphate + CDP-1,2-dihexadecanoylglycerol <-> CMP + Phosphatidylglycerophosphate dihexadecanoyl  (cytosol)
   Genes: 152331__SBML_DOT SBML_DOT__peg_._40

54. Phosphatidylglycerol synthase (n-C18:1) (rxn09114_c), EC 2.7.8.5
   Glycerol-3-phosphate + CDP-1,2-dioctadec-11-enoylglycerol <-> CMP + Phosphatidylglycerophosphate dioctadec-11-enoyl  (cytosol)
   Genes: 152331__SBML_DOT SBML_DOT__peg_._40

55. isohexadecanoyl-CDPdiacylglycerol:sn-glycerol-3-phosphate 3-phosphatidyltransferase (rxn10264_c), EC 2.7.8.5
   Glycerol-3-phosphate + CDP-1,2-diisohexadecanoylglycerol <-> CMP + Diisohexadecanoylphosphatidylglycerophosphate  (cytosol)
   Genes: 152331__SBML_DOT SBML_DOT__peg_._40

56. Phosphatidylglycerol synthase (n-C18:0) (rxn09113_c), EC 2.7.8.5
   Glycerol-3-phosphate + CDP-1,2-dioctadecanoylglycerol <-> CMP + Phosphatidylglycerophosphate dioctadecanoyl  (cytosol)
   Genes: 152331__SBML_DOT SBML_DOT__peg_._40

57. Phosphatidylglycerol synthase (n-C14:1) (rxn09110_c), EC 2.7.8.5
   Glycerol-3-phosphate + CDP-1,2-ditetradec-7-enoylglycerol <-> CMP + Phosphatidylglycerophosphate ditetradec-7-enoyl  (cytosol)
   Genes: 152331__SBML_DOT SBML_DOT__peg_._40

58. Phosphatidylglycerol synthase (n-C14:0) (rxn09109_c), EC 2.7.8.5
   Glycerol-3-phosphate + CDP-1,2-ditetradecanoylglycerol <-> CMP + Phosphatidylglycerophosphate ditetradecanoyl  (cytosol)
   Genes: 152331__SBML_DOT SBML_DOT__peg_._40

59. isoheptadecanoyl-CDPdiacylglycerol:sn-glycerol-3-phosphate 3-phosphatidyltransferase (rxn10259_c), EC 2.7.8.5
   Glycerol-3-phosphate + CDP-1,2-diisoheptadecanoylglycerol <-> CMP + Diisoheptadecanoylphosphatidylglycerophosphate  (cytosol)
   Genes: 152331__SBML_DOT SBML_DOT__peg_._40

60. isoheptadecanoyl-Phosphatidylglycerophosphate phosphohydrolase (rxn10265_c), EC 3.1.3.27
   H2O + Diisoheptadecanoylphosphatidylglycerophosphate -> Phosphate + H+ + Diisoheptadecanoylphosphatidylglycerol  (cytosol)

61. isoheptadecanoyl-cardiolipin synthase (rxn10337_c)
   2 Diisoheptadecanoylphosphatidylglycerol -> Glycerol + Isoheptadecanoylcardiolipin (B. subtilis)  (cytosol)

62. isotetradecanoyl-CDPdiacylglycerol:sn-glycerol-3-phosphate 3-phosphatidyltransferase (rxn10261_c), EC 2.7.8.5
   Glycerol-3-phosphate + CDP-1,2-diisotetradecanoylglycerol <-> CMP + Diisotetradecanoylphosphatidylglycerophosphate  (cytosol)
   Genes: 152331__SBML_DOT SBML_DOT__peg_._40

63. Phosphatidylglycerol synthase (n-C12:0) (rxn09108_c), EC 2.7.8.5
   Glycerol-3-phosphate + CDP-1,2-didodecanoylglycerol <-> CMP + Phosphatidylglycerophosphate didodecanoyl  (cytosol)
   Genes: 152331__SBML_DOT SBML_DOT__peg_._40

64. Phosphatidylglycerol synthase (n-C16:1) (rxn09112_c), EC 2.7.8.5
   Glycerol-3-phosphate + CDP-1,2-dihexadec-9-enoylglycerol <-> CMP + Phosphatidylglycerophosphate dihexadec-9-enoyl  (cytosol)
   Genes: 152331__SBML_DOT SBML_DOT__peg_._40

65. Lysophospholipase L2 (2-acylglycerophosphotidate, n-C18:0) (rxn08822_c), EC 3.1.1.5
   2 H+ + Glycerol-3-phosphate + ocdca -> H2O + 2-octadecanoyl-sn-glycerol 3-phosphate  (cytosol)

66. Phospholipase A1 (phosphatidate, n-C18:0) (periplasm) (rxn09128_c), EC 3.1.1.32
   H+ + ocdca + 2-octadecanoyl-sn-glycerol 3-phosphate -> H2O + 1,2-dioctadecanoyl-sn-glycerol 3-phosphate  (cytosol)

67. CDP-diacylglycerol synthetase (n-C18:0) (rxn08311_c), EC 2.7.7.41
   CTP + 1,2-dioctadecanoyl-sn-glycerol 3-phosphate <-> PPi + H+ + CDP-1,2-dioctadecanoylglycerol  (cytosol)
   Genes: 152331__SBML_DOT SBML_DOT__peg_._2288

68. diacylglycerol kinase (n-C18:0) (rxn08299_c), EC 2.7.1.107
   ATP + 1,2-Diacyl-sn-glycerol dioctadecanoyl <-> ADP + 1,2-dioctadecanoyl-sn-glycerol 3-phosphate  (cytosol)
   Genes: 152331__SBML_DOT SBML_DOT__peg_._2248

69. isoheptadecanoyl-glycerol-3-phosphate O-acyltransferase (rxn10205_c), EC 2.3.1.15
   Glycerol-3-phosphate + fa11coa -> CoA + 1-isoheptadecanoyl-sn-glycerol 3-phosphate  (cytosol)

70. isoheptadecanoyl-1-acylglycerol-3-phosphate O-acyltransferase (rxn10214_c), EC 2.3.1.51
   fa11coa + 1-isoheptadecanoyl-sn-glycerol 3-phosphate -> CoA + H+ + 1,2-diisoheptadecanoyl-sn-glycerol 3-phosphate  (cytosol)

71. isoheptadecanoyl-Diacylglycerol kinase (rxn10253_c), EC 2.7.1.107
   ATP + 1,2-Diisoheptadecanoyl-sn-glycerol <-> ADP + 1,2-diisoheptadecanoyl-sn-glycerol 3-phosphate  (cytosol)
   Genes: 152331__SBML_DOT SBML_DOT__peg_._2248

72. isoheptadecanoyl-phosphatidate cytidylyltransferase (rxn10220_c), EC 2.7.7.41
   CTP + 1,2-diisoheptadecanoyl-sn-glycerol 3-phosphate <-> PPi + H+ + CDP-1,2-diisoheptadecanoylglycerol  (cytosol)
   Genes: 152331__SBML_DOT SBML_DOT__peg_._2288

73. isoheptadecanoyl-CDPdiacylglycerol-serine O-phosphatidyltransferase (rxn10226_c), EC 2.7.8.8
   L-Serine + CDP-1,2-diisoheptadecanoylglycerol -> CMP + 2 H+ + Diisoheptadecanoylphosphatidylserine  (cytosol)

74. isoheptadecanoyl-phosphatidylserine decarboxylase (rxn10232_c), EC 4.1.1.65
   2 H+ + Diisoheptadecanoylphosphatidylserine -> CO2 + Diisoheptadecanoylphosphatidylethanolamine  (cytosol)

75. anteisoheptadecanoyl-glycerol-3-phosphate O-acyltransferase (rxn10206_c), EC 2.3.1.15
   Glycerol-3-phosphate + fa12coa -> CoA + 1-anteisoheptadecanoyl-sn-glycerol 3-phosphate  (cytosol)

76. anteisoheptadecanoyl-CDPdiacylglycerol-serine O-phosphatidyltransferase (rxn10227_c), EC 2.7.8.8
   L-Serine + CDP-1,2-dianteisoheptadecanoylglycerol -> CMP + 2 H+ + Dianteisoheptadecanoylphosphatidylserine  (cytosol)

77. anteisoheptadecanoyl-phosphatidylserine decarboxylase (rxn10233_c), EC 4.1.1.65
   2 H+ + Dianteisoheptadecanoylphosphatidylserine -> CO2 + Dianteisoheptadecanoylphosphatidylethanolamine  (cytosol)

78. 12-methyl-tetra-decanoyl-ACP:[acyl-carrier-protein] transferase (rxn05451_c), EC 2.3.1.0
   CoA + 2 H+ + 12-methyl-tetra-decanoyl-ACP <-> fa4coa + ACP  (cytosol)
   Genes: 152331__SBML_DOT SBML_DOT__peg_._1670

79. 12-methyl-tridecanoyl-ACP:[acyl-carrier-protein] transferase (rxn05455_c), EC 2.3.1.0
   CoA + 2 H+ + 12-methyl-tridecanoyl-ACP <-> fa1coa + ACP  (cytosol)
   Genes: 152331__SBML_DOT SBML_DOT__peg_._1670

80. 15-methyl-hexa-decanoyl-ACP:[acyl-carrier-protein] transferase (rxn05454_c), EC 2.3.1.0
   CoA + 2 H+ + 15-methyl-hexa-decanoyl-ACP <-> fa11coa + ACP  (cytosol)
   Genes: 152331__SBML_DOT SBML_DOT__peg_._1670

81. 14-methyl-pentadecanoyl-ACP:[acyl-carrier-protein] transferase (rxn05456_c), EC 2.3.1.0
   CoA + 2 H+ + 14-methyl-pentadecanoyl-ACP <-> fa6coa + ACP  (cytosol)
   Genes: 152331__SBML_DOT SBML_DOT__peg_._1670

82. 3-methylbutanoyl-CoA:[acyl-carrier-protein] transferase (rxn05383_c), EC 2.3.1.0
   Isovaleryl-CoA + ACP <-> CoA + H+ + isovaleryl-ACP  (cytosol)
   Genes: 152331__SBML_DOT SBML_DOT__peg_._1670

83. 3-methylbutanoyl-ACP:malonyl-[acyl-carrier-protein] C-acyltransferase (decarboxylating) (rxn05384_c), EC 2.3.1.0
   Malonyl-acyl-carrierprotein- + isovaleryl-ACP -> CO2 + ACP + 5-methyl-3-oxo-hexanoyl-ACP  (cytosol)
   Genes: 152331__SBML_DOT SBML_DOT__peg_._1668 and 152331__SBML_DOT SBML_DOT__peg_._1672

84. 5-methyl-3-oxo-hexanoyl-ACP:NADP+ oxidoreductase (rxn05385_c), EC 1.1.1.0
   NADPH + H+ + 5-methyl-3-oxo-hexanoyl-ACP -> NADP + 5-methyl-3-hydroxy-hexanoyl-ACP  (cytosol)

85. 5-methyl-3-hydroxy-hexanoyl-ACP hydro-lyase (rxn05386_c), EC 4.2.1.0
   5-methyl-3-hydroxy-hexanoyl-ACP -> H2O + 5-methyl-trans-hex-2-enoyl-ACP  (cytosol)

86. 5-methyl-trans-hex-2-enoyl-ACP:NAD+ oxidoreductase (A-specific) (rxn05439_c), EC 1.3.1.0
   NADH + H+ + 5-methyl-trans-hex-2-enoyl-ACP -> NAD + 5-methyl-hexanoyl-ACP  (cytosol)
   Genes: 152331__SBML_DOT SBML_DOT__peg_._1678

87. 5-methyl-hexanoyl-ACP:malonyl-[acyl-carrier-protein] C-acyltransferase (decarboxylating) (rxn05388_c), EC 2.3.1.0
   Malonyl-acyl-carrierprotein- + 5-methyl-hexanoyl-ACP -> CO2 + ACP + 7-methyl-3-oxo-octanoyl-ACP  (cytosol)
   Genes: 152331__SBML_DOT SBML_DOT__peg_._1668 and 152331__SBML_DOT SBML_DOT__peg_._1672

88. 7-methyl-3-oxo-octanoyl-ACP:NADP+ oxidoreductase (rxn05389_c), EC 1.1.1.0
   NADPH + H+ + 7-methyl-3-oxo-octanoyl-ACP -> NADP + 7-methyl-3-hydroxy-octanoyl-ACP  (cytosol)

89. 7-methyl-3-hydroxy-octanoyl-ACP hydro-lyase (rxn05390_c), EC 4.2.1.0
   7-methyl-3-hydroxy-octanoyl-ACP -> H2O + 7-methyl-trans-oct-2-enoyl-ACP  (cytosol)

90. 7-methyl-trans-oct-2-enoyl-ACP:NAD+ oxidoreductase (A-specific) (rxn05440_c), EC 1.3.1.0
   NADH + H+ + 7-methyl-trans-oct-2-enoyl-ACP -> NAD + 7-methyl-octanoyl-ACP  (cytosol)
   Genes: 152331__SBML_DOT SBML_DOT__peg_._1678

91. 7-methyl-octanoyl-ACP:malonyl-[acyl-carrier-protein] C-acyltransferase (decarboxylating) (rxn05392_c), EC 2.3.1.0
   Malonyl-acyl-carrierprotein- + 7-methyl-octanoyl-ACP -> CO2 + ACP + 9-methyl-3-oxo-decanoyl-ACP  (cytosol)
   Genes: 152331__SBML_DOT SBML_DOT__peg_._1668 and 152331__SBML_DOT SBML_DOT__peg_._1672

92. 9-methyl-3-oxo-decanoyl-ACP:NADP+ oxidoreductase (rxn05393_c), EC 1.1.1.0
   NADPH + H+ + 9-methyl-3-oxo-decanoyl-ACP -> NADP + 9-methyl-3-hydroxy-decanoyl-ACP  (cytosol)

93. 9-methyl-3-hydroxy-decanoyl-ACP hydro-lyase (rxn05394_c), EC 4.2.1.0
   9-methyl-3-hydroxy-decanoyl-ACP -> H2O + 9-methyl-trans-dec-2-enoyl-ACP  (cytosol)

94. 9-methyl-trans-dec-2-enoyl-ACP:NAD+ oxidoreductase (A-specific) (rxn05441_c), EC 1.3.1.0
   NADH + H+ + 9-methyl-trans-dec-2-enoyl-ACP -> NAD + 9-methyl-decanoyl-ACP  (cytosol)
   Genes: 152331__SBML_DOT SBML_DOT__peg_._1678

95. 9-methyl-decanoyl-ACP:malonyl-[acyl-carrier-protein] C-acyltransferase (decarboxylating) (rxn05396_c), EC 2.3.1.0
   Malonyl-acyl-carrierprotein- + 9-methyl-decanoyl-ACP -> CO2 + ACP + 11-methyl-3-oxo-dodecanoyl-ACP  (cytosol)
   Genes: 152331__SBML_DOT SBML_DOT__peg_._1668 and 152331__SBML_DOT SBML_DOT__peg_._1672

96. 11-methyl-3-oxo-dodecanoyl-ACP:NADP+ oxidoreductase (rxn05397_c), EC 1.1.1.0
   NADPH + H+ + 11-methyl-3-oxo-dodecanoyl-ACP -> NADP + 11-methyl-3-hydroxy-dodecanoyl-ACP  (cytosol)

97. 11-methyl-3-hydroxy-dodecanoyl-ACP hydro-lyase (rxn05398_c), EC 4.2.1.0
   11-methyl-3-hydroxy-dodecanoyl-ACP -> H2O + 11-methyl-trans-dodec-2-enoyl-ACP  (cytosol)

98. 11-methyl-trans-dodec-2-enoyl-ACP:NAD+ oxidoreductase (A-specific) (rxn05442_c), EC 1.3.1.0
   NADH + H+ + 11-methyl-trans-dodec-2-enoyl-ACP -> NAD + 11-methyl-dodecanoyl-ACP  (cytosol)
   Genes: 152331__SBML_DOT SBML_DOT__peg_._1678

99. 11-methyl-dodecanoyl-ACP:malonyl-[acyl-carrier-protein] C-acyltransferase (decarboxylating) (rxn05400_c), EC 2.3.1.0
   Malonyl-acyl-carrierprotein- + 11-methyl-dodecanoyl-ACP -> CO2 + ACP + 13-methyl-3-oxo-tetra-decanoyl-ACP  (cytosol)
   Genes: 152331__SBML_DOT SBML_DOT__peg_._1668 and 152331__SBML_DOT SBML_DOT__peg_._1672

100. 13-methyl-3-oxo-tetra-decanoyl-ACP:NADP+ oxidoreductase (rxn05401_c), EC 1.1.1.0
   NADPH + H+ + 13-methyl-3-oxo-tetra-decanoyl-ACP -> NADP + 13-methyl-3-hydroxy-tetra-decanoyl-ACP  (cytosol)

101. 13-methyl-3-hydroxy-tetra-decanoyl-ACP hydro-lyase (rxn05402_c), EC 4.2.1.0
   13-methyl-3-hydroxy-tetra-decanoyl-ACP -> H2O + 13-methyl-trans-tetra-dec-2-enoyl-ACP  (cytosol)

102. 13-methyl-trans-tetra-dec-2-enoyl-ACP:NAD+ oxidoreductase (A-specific) (rxn05443_c), EC 1.3.1.0
   NADH + H+ + 13-methyl-trans-tetra-dec-2-enoyl-ACP -> NAD + 13-methyl-tetra-decanoyl-ACP  (cytosol)
   Genes: 152331__SBML_DOT SBML_DOT__peg_._1678

103. 13-methyl-tetra-decanoyl-ACP:malonyl-[acyl-carrier-protein] C-acyltransferase (decarboxylating) (rxn05404_c), EC 2.3.1.0
   Malonyl-acyl-carrierprotein- + 13-methyl-tetra-decanoyl-ACP -> CO2 + ACP + 15-methyl-3-oxo-hexa-decanoyl-ACP  (cytosol)
   Genes: 152331__SBML_DOT SBML_DOT__peg_._1668 and 152331__SBML_DOT SBML_DOT__peg_._1672

104. 15-methyl-3-oxo-hexa-decanoyl-ACP:NADP+ oxidoreductase (rxn05405_c), EC 1.1.1.0
   NADPH + H+ + 15-methyl-3-oxo-hexa-decanoyl-ACP -> NADP + 15-methyl-3-hydroxy-hexa-decanoyl-ACP  (cytosol)

105. 15-methyl-3-hydroxy-hexa-decanoyl-ACP hydro-lyase (rxn05406_c), EC 4.2.1.0
   15-methyl-3-hydroxy-hexa-decanoyl-ACP -> H2O + 15-methyl-trans-hexa-dec-2-enoyl-ACP  (cytosol)

106. 15-methyl-trans-hexa-dec-2-enoyl-ACP:NAD+ oxidoreductase (A-specific) (rxn05444_c), EC 1.3.1.0
   NADH + H+ + 15-methyl-trans-hexa-dec-2-enoyl-ACP -> NAD + 15-methyl-hexa-decanoyl-ACP  (cytosol)
   Genes: 152331__SBML_DOT SBML_DOT__peg_._1678

107. 4-methyl-3-oxo-hexanoyl-ACP:NADP+ oxidoreductase (rxn05360_c), EC 1.1.1.0
   NADPH + H+ + 4-methyl-3-oxo-hexanoyl-ACP -> NADP + 4-methyl-3-hydroxy-hexanoyl-ACP  (cytosol)

108. 4-methyl-3-hydroxy-hexanoyl-ACP hydro-lyase (rxn05361_c), EC 4.2.1.0
   4-methyl-3-hydroxy-hexanoyl-ACP -> H2O + 4-methyl-trans-hex-2-enoyl-ACP  (cytosol)

109. 4-methyl-trans-hex-2-enoyl-ACP:NAD+ oxidoreductase (A-specific) (rxn05433_c), EC 1.3.1.0
   NADH + H+ + 4-methyl-trans-hex-2-enoyl-ACP -> NAD + 4-methyl-hexanoyl-ACP  (cytosol)
   Genes: 152331__SBML_DOT SBML_DOT__peg_._1678

110. 4-methyl-hexanoyl-ACP:malonyl-[acyl-carrier-protein] C-acyltransferase (decarboxylating) (rxn05363_c), EC 2.3.1.0
   Malonyl-acyl-carrierprotein- + 4-methyl-hexanoyl-ACP -> CO2 + ACP + 6-methyl-3-oxo-octanoyl-ACP  (cytosol)
   Genes: 152331__SBML_DOT SBML_DOT__peg_._1668 and 152331__SBML_DOT SBML_DOT__peg_._1672

111. 6-methyl-3-oxo-octanoyl-ACP:NADP+ oxidoreductase (rxn05364_c), EC 1.1.1.0
   NADPH + H+ + 6-methyl-3-oxo-octanoyl-ACP -> NADP + 6-methyl-3-hydroxy-octanoyl-ACP  (cytosol)

112. 6-methyl-3-hydroxy-octanoyl-ACP hydro-lyase (rxn05365_c), EC 4.2.1.0
   6-methyl-3-hydroxy-octanoyl-ACP -> H2O + 6-methyl-trans-oct-2-enoyl-ACP  (cytosol)

113. 6-methyl-trans-oct-2-enoyl-ACP:NAD+ oxidoreductase (A-specific) (rxn05434_c), EC 1.3.1.0
   NADH + H+ + 6-methyl-trans-oct-2-enoyl-ACP -> NAD + 6-methyl-octanoyl-ACP  (cytosol)
   Genes: 152331__SBML_DOT SBML_DOT__peg_._1678

114. 6-methyl-octanoyl-ACP:malonyl-[acyl-carrier-protein] C-acyltransferase (decarboxylating) (rxn05367_c), EC 2.3.1.0
   Malonyl-acyl-carrierprotein- + 6-methyl-octanoyl-ACP -> CO2 + ACP + 8-methyl-3-oxo-decanoyl-ACP  (cytosol)
   Genes: 152331__SBML_DOT SBML_DOT__peg_._1668 and 152331__SBML_DOT SBML_DOT__peg_._1672

115. 8-methyl-3-oxo-decanoyl-ACP:NADP+ oxidoreductase (rxn05368_c), EC 1.1.1.0
   NADPH + H+ + 8-methyl-3-oxo-decanoyl-ACP -> NADP + 8-methyl-3-hydroxy-decanoyl-ACP  (cytosol)

116. 8-methyl-3-hydroxy-decanoyl-ACP hydro-lyase (rxn05369_c), EC 4.2.1.0
   8-methyl-3-hydroxy-decanoyl-ACP -> H2O + 8-methyl-trans-dec-2-enoyl-ACP  (cytosol)

117. 8-methyl-trans-dec-2-enoyl-ACP:NAD+ oxidoreductase (A-specific) (rxn05435_c), EC 1.3.1.0
   NADH + H+ + 8-methyl-trans-dec-2-enoyl-ACP -> NAD + 8-methyl-decanoyl-ACP  (cytosol)
   Genes: 152331__SBML_DOT SBML_DOT__peg_._1678

118. 8-methyl-decanoyl-ACP:malonyl-[acyl-carrier-protein] C-acyltransferase (decarboxylating) (rxn05371_c), EC 2.3.1.0
   Malonyl-acyl-carrierprotein- + 8-methyl-decanoyl-ACP -> CO2 + ACP + 10-methyl-3-oxo-dodecanoyl-ACP  (cytosol)
   Genes: 152331__SBML_DOT SBML_DOT__peg_._1668 and 152331__SBML_DOT SBML_DOT__peg_._1672

119. 10-methyl-3-oxo-dodecanoyl-ACP:NADP+ oxidoreductase (rxn05372_c), EC 1.1.1.0
   NADPH + H+ + 10-methyl-3-oxo-dodecanoyl-ACP -> NADP + 10-methyl-3-hydroxy-dodecanoyl-ACP  (cytosol)

120. 10-methyl-3-hydroxy-dodecanoyl-ACP hydro-lyase (rxn05373_c), EC 4.2.1.0
   10-methyl-3-hydroxy-dodecanoyl-ACP -> H2O + 10-methyl-trans-dodec-2-enoyl-ACP  (cytosol)

121. 10-methyl-trans-dodec-2-enoyl-ACP:NAD+ oxidoreductase (A-specific) (rxn05436_c), EC 1.3.1.0
   NADH + H+ + 10-methyl-trans-dodec-2-enoyl-ACP -> NAD + 10-methyl-dodecanoyl-ACP  (cytosol)
   Genes: 152331__SBML_DOT SBML_DOT__peg_._1678

122. 10-methyl-dodecanoyl-ACP:malonyl-[acyl-carrier-protein] C-acyltransferase (decarboxylating) (rxn05375_c), EC 2.3.1.0
   Malonyl-acyl-carrierprotein- + 10-methyl-dodecanoyl-ACP -> CO2 + ACP + 12-methyl-3-oxo-tetra-decanoyl-ACP  (cytosol)
   Genes: 152331__SBML_DOT SBML_DOT__peg_._1668 and 152331__SBML_DOT SBML_DOT__peg_._1672

123. 12-methyl-3-oxo-tetra-decanoyl-ACP:NADP+ oxidoreductase (rxn05376_c), EC 1.1.1.0
   NADPH + H+ + 12-methyl-3-oxo-tetra-decanoyl-ACP -> NADP + 12-methyl-3-hydroxy-tetra-decanoyl-ACP  (cytosol)

124. 12-methyl-3-hydroxy-tetra-decanoyl-ACP hydro-lyase (rxn05377_c), EC 4.2.1.0
   12-methyl-3-hydroxy-tetra-decanoyl-ACP -> H2O + 12-methyl-trans-tetra-dec-2-enoyl-ACP  (cytosol)

125. 12-methyl-trans-tetra-dec-2-enoyl-ACP:NAD+ oxidoreductase (A-specific) (rxn05437_c), EC 1.3.1.0
   NADH + H+ + 12-methyl-trans-tetra-dec-2-enoyl-ACP -> NAD + 12-methyl-tetra-decanoyl-ACP  (cytosol)
   Genes: 152331__SBML_DOT SBML_DOT__peg_._1678

126. 12-methyl-tetra-decanoyl-ACP:malonyl-[acyl-carrier-protein] C-acyltransferase (decarboxylating) (rxn05379_c), EC 2.3.1.0
   Malonyl-acyl-carrierprotein- + 12-methyl-tetra-decanoyl-ACP -> CO2 + ACP + 14-methyl-3-oxo-hexa-decanoyl-ACP  (cytosol)
   Genes: 152331__SBML_DOT SBML_DOT__peg_._1668 and 152331__SBML_DOT SBML_DOT__peg_._1672

127. 14-methyl-3-oxo-hexa-decanoyl-ACP:NADP+ oxidoreductase (rxn05380_c), EC 1.1.1.0
   NADPH + H+ + 14-methyl-3-oxo-hexa-decanoyl-ACP -> NADP + 14-methyl-3-hydroxy-hexa-decanoyl-ACP  (cytosol)

128. 14-methyl-3-hydroxy-hexa-decanoyl-ACP hydro-lyase (rxn05381_c), EC 4.2.1.0
   14-methyl-3-hydroxy-hexa-decanoyl-ACP -> H2O + 14-methyl-trans-hexa-dec-2-enoyl-ACP  (cytosol)

129. 14-methyl-trans-hexa-dec-2-enoyl-ACP:NAD+ oxidoreductase (A-specific) (rxn05438_c), EC 1.3.1.0
   NADH + H+ + 14-methyl-trans-hexa-dec-2-enoyl-ACP -> NAD + 14-methyl-hexa-decanoyl-ACP  (cytosol)
   Genes: 152331__SBML_DOT SBML_DOT__peg_._1678

130. DNA replication (rxn13783_c)
   -> DNA replication  (cytosol)
   Genes: 152331__SBML_DOT SBML_DOT__peg_._1648 and 152331__SBML_DOT SBML_DOT__peg_._179 and 152331__SBML_DOT SBML_DOT__peg_._1894 and 152331__SBML_DOT SBML_DOT__peg_._1900 and 152331__SBML_DOT SBML_DOT__peg_._2062 and 152331__SBML_DOT SBML_DOT__peg_._2129 and 152331__SBML_DOT SBML_DOT__peg_._2144 and 152331__SBML_DOT SBML_DOT__peg_._2158 and 152331__SBML_DOT SBML_DOT__peg_._2159 and 152331__SBML_DOT SBML_DOT__peg_._2206 and 152331__SBML_DOT SBML_DOT__peg_._2220 and 152331__SBML_DOT SBML_DOT__peg_._2229 and 152331__SBML_DOT SBML_DOT__peg_._2230 and 152331__SBML_DOT SBML_DOT__peg_._2235 and 152331__SBML_DOT SBML_DOT__peg_._915 and 152331__SBML_DOT SBML_DOT__peg_._920 and 152331__SBML_DOT SBML_DOT__peg_._921 and 152331__SBML_DOT SBML_DOT__peg_._925 and 152331__SBML_DOT SBML_DOT__peg_._926

131. ATP:guanidinoethyyl-methyl-phosphate phosphotransferase (rxn03046_c), EC 2.7.3.7
   ATP + Guanidinoethyl methyl phosphate <-> ADP + H+ + N'-Phosphoguanidinoethyl methyl phosphate  (cytosol)
   Genes: 152331__SBML_DOT SBML_DOT__peg_._605

132. O-Succinylbenzoyl-CoA 1,4-dihydroxy-2-naphthoate-lyase (rxn02898_c), EC 4.1.3.36
   Succinylbenzoyl-CoA -> CoA + 1-4-Dihydroxy-2-naphthoate  (cytosol)
   Genes: 152331__SBML_DOT SBML_DOT__peg_._618

133. ATP:D-ribose-5-phosphate 1-phosphotransferase (rxn00771_c), EC 2.7.1.18
   ATP + H+ + ribose-5-phosphate <-> ADP + Ribose 1,5-bisphosphate  (cytosol)
   Genes: 152331__SBML_DOT SBML_DOT__peg_._100

134. rxn03463 (rxn03463_c), EC 2.4.99.8
   CMP-N-acetylneuraminate + GT1a <-> CMP + H+ + GQ1  (cytosol)
   Genes: 152331__SBML_DOT SBML_DOT__peg_._2121

135. Acylneuraminyl hydrolase (rxn03465_c), EC 3.2.1.18
   Neu5Ac + GT1b <-> H2O + GQ1  (cytosol)
   Genes: 152331__SBML_DOT SBML_DOT__peg_._960

136. Lactose galactohydrolase (rxn00816_c), EC 3.2.1.108, 3.2.1.23
   H2O + LACT <-> D-Glucose + Galactose  (cytosol)
   Genes: 152331__SBML_DOT SBML_DOT__peg_._314 or 152331__SBML_DOT SBML_DOT__peg_._1535 or 152331__SBML_DOT SBML_DOT__peg_._313 or 152331__SBML_DOT SBML_DOT__peg_._1535

137. Maltodextrin glucosidase (maltopentaose) (rxn08934_c)
   H2O + Maltopentaose <-> D-Glucose + Maltotetraose  (cytosol)
   Genes: 152331__SBML_DOT SBML_DOT__peg_._1517

138. D-Glucose-1-phosphate:D-glucose-1-phosphate 6-phosphotransferase (rxn00013_c), EC 2.7.1.41
   2 H+ + 2 Glucose-1-phosphate <-> D-Glucose + D-glucose-1,6-biphosphate  (cytosol)
   Genes: 152331__SBML_DOT SBML_DOT__peg_._292

139. Maltodextrin glucosidase (maltohexaose) (rxn08935_c)
   H2O + Maltohexaose <-> D-Glucose + Maltopentaose  (cytosol)
   Genes: 152331__SBML_DOT SBML_DOT__peg_._1517

140. Maltodextrin glucosidase (maltotetraose) (rxn08933_c)
   H2O + Maltotetraose <-> D-Glucose + Amylotriose  (cytosol)
   Genes: 152331__SBML_DOT SBML_DOT__peg_._1517

141. D-glucose aldose-ketose-isomerase (rxn00223_c), EC 5.3.1.5
   D-Glucose <-> D-Fructose  (cytosol)
   Genes: 152331__SBML_DOT SBML_DOT__peg_._1060

142. ATP:D-fructose 6-phosphotransferase (rxn00547_c), EC 2.7.1.1, 2.7.1.4
   ATP + D-Fructose <-> ADP + H+ + D-fructose-6-phosphate  (cytosol)
   Genes: 152331__SBML_DOT SBML_DOT__peg_._1064

143. ITP:D-fructose-6-phosphate 1-phosphotransferase (rxn00557_c), EC 2.7.1.11
   ITP + D-fructose-6-phosphate <-> H+ + IDP + D-fructose-1,6-bisphosphate  (cytosol)
   Genes: 152331__SBML_DOT SBML_DOT__peg_._1600 or 152331__SBML_DOT SBML_DOT__peg_._2012

144. UTP:D-fructose-6-phosphate 1-phosphotransferase (rxn00556_c), EC 2.7.1.11
   UTP + D-fructose-6-phosphate <-> UDP + H+ + D-fructose-1,6-bisphosphate  (cytosol)
   Genes: 152331__SBML_DOT SBML_DOT__peg_._1600 or 152331__SBML_DOT SBML_DOT__peg_._2012

145. ADP:D-fructose-6-phosphate 1-phosphotransferase (rxn04043_c), EC 2.7.1.146
   ADP + D-fructose-6-phosphate <-> AMP + 2 H+ + D-fructose-1,6-bisphosphate  (cytosol)
   Genes: 152331__SBML_DOT SBML_DOT__peg_._205

146. CTP:D-fructose-6-phosphate 1-phosphotransferase (rxn00554_c), EC 2.7.1.11
   CTP + D-fructose-6-phosphate <-> H+ + CDP + D-fructose-1,6-bisphosphate  (cytosol)
   Genes: 152331__SBML_DOT SBML_DOT__peg_._1600 or 152331__SBML_DOT SBML_DOT__peg_._2012